Histidine metabolism in Lachnospira eligens ATCC 27750
Subsystem of Eubacterium eligens ATCC 27750 (cgj-tang/MAMBO_MCMC_run), a genome-scale metabolic model of Lachnospira eligens ATCC 27750. It holds 13 reactions and 13 genes.
The model file names no subsystems; reactions are grouped by the subsystem or pathway that their identifiers have in BiGG, VMH, KEGG or MetaCyc, so a group may be only a fragment of its pathway.

1. histidinol-phosphatase, EC 3.1.3.15
   H2O + L-Histidinol phosphate => L-Histidinol + phosphate  (cytosol)
   Genes: 515620.4.peg.1122

2. histidinol dehydrogenase, EC 1.1.1.23
   H2O + L-Histidinol + 2 NAD+ => 3 H+ + L-histidine + 2 NADH  (cytosol)
   Genes: 515620.4.peg.951

3. L-histidinol:NAD+ oxidoreductase
   L-Histidinol + NAD+ <=> H+ + L-Histidinal + NADH  (cytosol)
   Genes: g.1895.peg.2507 or g.1895.peg.2507

4. L-histidinal:NAD+ oxidoreductase
   H2O + L-Histidinal + NAD+ => 2 H+ + L-histidine + NADH  (cytosol)
   Genes: g.1895.peg.2507 or g.1895.peg.2507

5. Imidazole acetaldeyde dehydrogenase, EC 1.2.1.3
   H2O + imidazole-4-acetaldehyde + NAD+ => 2 H+ + imidazol-4-ylacetate + NADH  (cytosol)
   Genes: g.1895.peg.1887

6. Imidazolonepropionase, EC 3.5.2, 3.5.2.7
   4-Imidazolone-5-propanoate + H2O => N-Formimidoyl-L-glutamate + H+  (cytosol)
   Genes: g.1895.peg.1645

7. phosphoribosylpyrophosphate synthetase, EC 2.7.6.1
   ATP + alpha-D-Ribose 5-phosphate <=> AMP + H+ + 5-Phospho-alpha-D-ribose 1-diphosphate  (cytosol)
   Genes: g.1895.peg.717

8. ATP phosphoribosyltransferase, EC 2.4.2.17
   ATP + 5-Phospho-alpha-D-ribose 1-diphosphate => Diphosphate + 1-(5-Phosphoribosyl)-ATP  (cytosol)
   Genes: 515620.4.peg.949 or 515620.4.peg.952 or 515620.4.peg.953

9. phosphoribosyl-ATP pyrophosphatase, EC 3.6.1.31
   H2O + 1-(5-Phosphoribosyl)-ATP => H+ + Diphosphate + 1-(5-Phosphoribosyl)-AMP  (cytosol)
   Genes: g.1895.peg.2233 and Unknown

10. phosphoribosyl-AMP cyclohydrolase, EC 3.5.4.19
   H2O + 1-(5-Phosphoribosyl)-AMP => 1-(5-Phosphoribosyl)-5-[(5-phosphoribosylamino)methylideneamino]imidazole-4-carboxamide  (cytosol)
   Genes: Unknown and g.1895.peg.2233

11. 1-(5-phosphoribosyl)-5-[(5-phosphoribosylamino)methylideneamino)imidazole-4-carboxamide isomerase, EC 5.3.1.16
   1-(5-Phosphoribosyl)-5-[(5-phosphoribosylamino)methylideneamino]imidazole-4-carboxamide <=> 5-[(5-phospho-1-deoxyribulos-1-ylamino)methylideneamino]-1-(5-phosphoribosyl)imidazole-4-carboxamide  (cytosol)
   Genes: g.1895.peg.2233

12. Imidazole-glycerol-3-phosphate synthase, EC 2.4.2.-
   L-glutamine + 5-[(5-phospho-1-deoxyribulos-1-ylamino)methylideneamino]-1-(5-phosphoribosyl)imidazole-4-carboxamide => 5-Amino-1-(5-Phospho-D-ribosyl)imidazole-4-carboxamide + D-erythro-1-(Imidazol-4-yl)glycerol 3-phosphate + L-glutamate(1-) + H+  (cytosol)
   Genes: 515620.4.peg.819

13. imidazoleglycerol-phosphate dehydratase, EC 4.2.1.19
   D-erythro-1-(Imidazol-4-yl)glycerol 3-phosphate => H2O + 3-(Imidazol-4-yl)-2-oxopropyl phosphate  (cytosol)
   Genes: 515620.4.peg.950